Reactions with no subsystem in Gardnerella vaginalis
Subsystem of 2702.518 (emmamglass/bacterialvaginosis_interactions), a genome-scale metabolic model of Gardnerella vaginalis. It holds 87 reactions and 50 genes.
Identifiers like fma:FMG_0874 are KEGG genes, often of other species, which seem to stand in for this genome's matching genes.

1. Udp-Glucose:1,2-Diacyl-3-O-(Alpha-D-Glucopyranosyl)-Sn-Glycerol (1->2) Glucosyltransferase (rxn06869_c), EC 2.4.1.208
   1,2-Diacyl-3-O-(alpha-D-glucopyranosyl)-sn-glycerol + UDP-glucose <=> Glcalpha1->2Glcalpha1->3acyl2Gro + UDP  (cytosol)
   Genes: fma:FMG_0874

2. Monocarboxylic acid amide amidohydrolase (rxn06522_c), EC 3.5.1.4
   Monocarboxylic acid amide + H2O <=> Carboxylic acid + NH3  (cytosol)
   Genes: lagg:B0E33_10030 or vei:Veis_0353

3. ATP:N-acetyl-D-glucosamine 1-phosphotransferase (rxn15882_c), EC 2.7.1.162
   N-Acetyl-beta-D-glucosamine + ATP <=> 2-acetamido-2-deoxy-1-O-phosphonato-alpha-D-glucopyranose + ADP + H+  (cytosol)
   Genes: mro:MROS_1678

4. (S)-2-Aceto-2-hydroxybutanoate pyruvate-lyase (carboxylating) (rxn31792_c), EC 2.2.1.6
   2-Oxobutyrate + 2-Hydroxyethyl-ThPP <=> 2-Aceto-2-hydroxybutanoate + TPP  (cytosol)
   Genes: gvg:HMPREF0421_20896

5. (S)-2-Acetolactate pyruvate-lyase (carboxylating) (rxn34626_c), EC 2.2.1.6
   2-Hydroxyethyl-ThPP + Pyruvate <=> TPP + (2S)-2-hydroxy-2-methyl-3-oxobutanoate  (cytosol)
   Genes: gvg:HMPREF0421_20896

6. 2-Acetolactate pyruvate-lyase (carboxylating) (rxn33391_c), EC 2.2.1.6
   Pyruvate + 2-Hydroxyethyl-ThPP <=> TPP + ALCTT  (cytosol)
   Genes: gvg:HMPREF0421_20896

7. Glucose 6-Phosphate Dehydrogenase (G6P-A) (rxn35355_c), EC 1.1.1.49
   NADP + 6-O-phosphonato-alpha-D-glucopyranose <=> NADPH + H+ + 6-phospho-D-glucono-1-5-lactone  (cytosol)
   Genes: gvg:HMPREF0421_21326

8. R05617_c (rxn31476_c)
   14 Farnesylfarnesylgeraniol + 37 1-4-Dihydroxy-2-naphthoate <=> 47 2dmmq7 + 27 CO2 + 14 PPi + 135 H+  (cytosol)
   Genes: gvh:HMPREF9231_0993

9. dTDPglucose 4-epimerase (rxn32605_c), EC 5.1.3.2
   dTDPglucose <=> dTDP-galactose  (cytosol)
   Genes: con:TQ29_09885 or gvg:HMPREF0421_21174

10. Os03g0599800 protein (rxn21936_c), EC 5.4.99.30
   UDP-L-arabinofuranose <=> UDP-L-arabinose  (cytosol)
   Genes: gvg:HMPREF0421_20414 or lacy:A4V08_23345

11. N-Acetylmuramoyl-Ala amidohydrolase (rxn02875_c), EC 3.5.1.28
   N-Acetylmuramoyl-Ala + H2O <=> N-Acetyl-D-muramoate + L-Alanine  (cytosol)
   Genes: aft:BBF96_05200 or cth:Cthe_0605 or aur:HMPREF9243_1865 or lagl:BEN83_03485

12. Ornithine Ketoacid Aminotransferase (rxn38907_c), EC 2.6.1.13
   Pyruvate + Ornithine <=> L-Alanine + L-Glutamate5-semialdehyde  (cytosol)

13. aminopeptidase (ala-his) (rxn30239_c)
   L-ala-L-his + H2O <=> L-Histidine + L-Alanine  (cytosol)

14. aminopeptidase (ala-gln) (rxn30241_c)
   L-ala-L-gln + H2O <=> L-Alanine + L-Glutamine  (cytosol)

15. Protein biosynthesis (protein_rxn)
   0.05 L-Tryptophan + 0.5 L-Alanine + 0.25 L-Arginine + 0.5 L-Asparagine + 0.5 L-Aspartate + 0.05 L-Cysteine + 0.25 L-Glutamine + 0.5 L-Glutamate + 0.5 Glycine + 0.05 L-Histidine + 0.5 L-Isoleucine + 0.5 L-Leucine + 0.5 L-Lysine + 0.25 L-Methionine + 0.5 L-Phenylalanine + 0.25 L-Proline + 0.5 L-Serine + 0.5 L-Threonine + 0.25 L-Tyrosine + 0.5 L-Valine + H2O + 20 ATP => Protein biosynthesis + 20 ADP + 20 Phosphate  (cytosol)

16. Biomass Reaction (biomass_GmPos)
   0.4 Protein biosynthesis + 0.15 RNA transcription + 0.05 DNA replication + 0.05 Lipid + 0.2 Cell Wall polymer + 0.2 Cofactor Pool + 20 H2O + 20 ATP => Biomass + 20 ADP + 20 Phosphate  (cytosol)

17. aminopeptidase (ala-leu) (rxn30240_c)
   L-ala-L-leu + H2O <=> L-Alanine + L-Leucine  (cytosol)

18. aminopeptidase (met-ala) (rxn30247_c)
   L-met-L-ala + H2O <=> L-Alanine + L-Methionine  (cytosol)

19. para-aminobenzoate synthetase component II (rxn11258_c)
   L-Glutamine + Chorismate => Pyruvate + L-Glutamate + H+ + ABEE  (cytosol)

20. Pyruvate Oxidase (2) (rxn10878_c)
   H2O + 1.5 O2 + Phosphate + Pyruvate + H+ <=> CO2 + 2 H2O2 + Acetylphosphate  (cytosol)

21. Cofactor Pool (cofactor_rxn)
   0.005 ABEE + 0.005 Mn2+ + 0.005 Ca2+ + 0.005 K+ + 0.005 BIOT + 0.005 PAN + 0.005 Pyridoxol + 0.005 Folate + 0.005 Nicotinamide + 0.005 Riboflavin + 0.005 Thiamin + 0.005 Co2+ + 0.005 Mg + 0.005 Na+ + 0.005 Fe2+ + 0.005 Cl- + 0.005 Acetyl-CoA + 0.0005 CoA + 0.0005 FAD + 0.005 NAD + 0.005 NADH + 0.005 NADP + 0.005 NADPH + 0.005 ATP + 0.005 ADP + 0.5 Phosphate + 0.005 PPi + 0.005 GTP + 0.005 GDP => Cofactor Pool  (cytosol)

22. 2-dehydro-L-idonate:NADP+ 5-oxidoreductase (rxn15833_c), EC 1.1.1.274
   2-Dehydro-D-galactonate + NADP <=> 2,5-diketo-D-gluconate + NADPH + H+  (cytosol)
   Genes: gvg:HMPREF0421_20375

23. Atp:L-Selenomethione S-Adenosyltransferase (rxn03264_c), EC 2.5.1.6
   Selenomethionine + H2O + ATP <=> Se-Adenosylselenomethionine + Phosphate + PPi + H+  (cytosol)
   Genes: absi:A9CBEGH2_04770 or gvh:HMPREF9231_0802 or geq:CG018_04705

24. Fructokinase (rxn33497_c), EC 2.7.1.1, 2.7.1.4
   ATP + D-Fructose <=> ADP + H+ + D-fructose-6-phosphate  (cytosol)
   Genes: gvh:HMPREF9231_0350

25. Cyanoglycoside glucohydrolase (rxn32425_c), EC 3.2.1.21
   Cyanoglycoside + H2O <=> Cyanohydrin + D-Glucose  (cytosol)
   Genes: noa:BKM31_32915 or now:GBF35_11770

26. B-Galactosidase (rxn29965_c), EC 3.2.1.108, 3.2.1.23
   Galactose + D-Glucose => LACT + H2O  (cytosol)
   Genes: lrs:PX52LOC_03356 or tit:Thit_0052 or alus:STSP2_02529 or gvh:HMPREF9231_1385 or gvg:HMPREF0421_21247

27. Se-Adenosylselenohomocysteine hydrolase (rxn03378_c), EC 3.3.1.1
   Se-Adenosylselenohomocysteine + H2O <=> Selenohomocysteine + Adenosine  (cytosol)
   Genes: gvg:HMPREF0421_20382

28. ATP:adenylylsulfate 3'-phosphotransferase (rxn03372_c), EC 2.7.1.25
   Adenylylselenate + ATP <=> 3'-Phosphoadenylylselenate + ADP + H+  (cytosol)
   Genes: rpe:RPE_1761 or abq:ABAZ39_06030 or pmob:HG718_01310 or gak:X907_0578 or azt:TSH58p_03810

29. Pled (rxn26310_c), EC 2.7.7.65
   2 GTP <=> cdiGMP + 2 PPi + 2 H+  (cytosol)
   Genes: bmx:BMS_2753 or mbu:Mbur_1899 or cap:CLDAP_13880 or gba:J421_2715 or bsed:DN745_08300 or pcay:FRD00_28285

30. O3-Acetyl-L-serine acetate-lyase (adding hydrogen sulfide) (rxn33241_c), EC 2.5.1.47, 2.5.1.49
   H2S2O3 + O-Acetyl-L-serine + trdrd <=> Acetate + H+ + Sulfite + L-Cysteine + trdox  (cytosol)
   Genes: gvg:HMPREF0421_21031 or pfla:Pflav_073950

31. Hydrogen Sulfide Nadp Oxidoreductase (rxn31408_c)
   3 H2O + NADP + H2S <=> NADPH + 5 H+ + Sulfite  (cytosol)

32. biotin synthase (ala-L producing) (rxn10089_c)
   L-Cysteine + Dethiobiotin => L-Alanine + 2 H+ + BIOT  (cytosol)

33. Udp Glucose Nad 6 Oxidoreductase (rxn31394_c)
   H2O + NAD + UDP-glucose => UDPglucuronate + NADH + 4 H+  (cytosol)
   Genes: sst:SSUST3_0748

34. biotin carboxylase (rxn34708_c), EC 6.3.4.14
   ATP + H2CO3 + Holo-[carboxylase] <=> Carboxybiotin-carboxyl-carrier protein + ADP + Phosphate + H+  (cytosol)
   Genes: gvh:HMPREF9231_0303

35. Alpha-Amylase, Amy3, Putative / 1,4-Alpha-D-Glucan Glucanohydrolase, Putative (rxn31228_c), EC 3.2.1.1
   Starch <=> Dextrin  (cytosol)
   Genes: gvh:HMPREF9231_1307 or gvh:HMPREF9231_0972

36. CTP:tRNA cytidylyltransferase (rxn16221_c), EC 2.7.7.72
   tRNA with a 3' cytidine + CTP <=> tRNA with a 3' CC + PPi + H+  (cytosol)
   Genes: chu:CHU_2535

37. ATP:tRNA adenylyltransferase (rxn16223_c), EC 2.7.7.72
   tRNA with a 3' CC + ATP <=> tRNA with a 3' CCA end + PPi + H+  (cytosol)
   Genes: chu:CHU_2535

38. tRNA-guanine:queuine tRNA-ribosyltransferase (rxn06485_c), EC 2.4.2.29
   Base Q + tRNA guanine <=> tRNA queuine + Guanine  (cytosol)
   Genes: gvh:HMPREF9231_0066

39. (E)-Octaprenyl-Diphosphate:Isopentenyl-Diphosphate Octaprenyltranstransferase (rxn05028_c), EC 2.5.1.-, 2.5.1.84, 2.5.1.85
   Isopentenyldiphosphate + Farnesylfarnesylgeraniol => Solanesyl diphosphate + PPi + H+  (cytosol)

40. OPPSYN-RXN (rxn38904_c), EC 2.5.1.-
   Isopentenyldiphosphate + Solanesyl diphosphate => PPi + H+ + (2E,6E,10E,14E,18E,22E,26E,30E,34E)-3,7,11,15,19,23,27,31,35,39-decamethyltetraconta-2,6,10,14,18,22,26,30,34,38-decaen-1-yl diphosphate  (cytosol)

41. undecaprenyl-diphosphate synthase (rxn30322_c)
   (2E,6E,10E,14E,18E,22E,26E,30E,34E)-3,7,11,15,19,23,27,31,35,39-decamethyltetraconta-2,6,10,14,18,22,26,30,34,38-decaen-1-yl diphosphate + Isopentenyldiphosphate => PPi + H+ + Bactoprenyl diphosphate  (cytosol)

42. undecaprenyl-diphosphate synthase (rxn30323_c)
   (E,E,E,E,E,E,E,Z,Z) Decaprenyl diphosphate + Isopentenyldiphosphate <=> PPi + H+ + Bactoprenyl diphosphate  (cytosol)

43. aminopeptidase (pro-gly) (rxn08133_c), EC 3.4.11.2
   L-Prolinylglycine + H2O => Glycine + 2 H+ + L-Proline  (cytosol)

44. 5',5'''-P-1,P-4-tetraphosphate phosphorylase (rxn12854_c)
   ADP + GTP + H+ <=> H2O + Phosphate + AppppA  (cytosol)

45. Teichoic acid biosynthesis (teichoicacid_rxn)
   N-Acetyl-beta-D-mannosaminyl-1,4-N-acetyl-D- glucosaminyldiphosphoundecaprenol + CDPglycerol => Teichoic acid + CMP  (cytosol)

46. Gram positive cell wall biosynthesis (GmPos_cellwall)
   1.5 generic peptidoglycan (mass) + 0.05 Teichoic acid => Cell Wall polymer  (cytosol)

47. UDP-N-acetylmuramate:L-alanyl-gamma-D-glutamyl-meso-diaminopimelate-D-alanine ligase (rxn09360_c)
   L-alanine-D-glutamate-meso-2,6-diaminoheptanedioate-D-alanine + ATP + UDP-MurNAc <=> UDP-N-acetylmuramoyl-L-alanyl-D-gamma-glutamyl-meso-2,6-diaminopimelate-D-alanine + ADP + Phosphate + H+  (cytosol)

48. UDP-N-acetylmuramoyl-L-alanyl-D-gamma-glutamyl-meso-2,6-diaminopimelate-D-alanine L,D-carboxypeptidase (rxn09359_c)
   UDP-N-acetylmuramoyl-L-alanyl-D-gamma-glutamyl-meso-2,6-diaminopimelate-D-alanine + H2O <=> D-Alanine + UDP-N-acetylmuramoyl-L-alanyl-D-gamma-glutamyl-meso-2-6-diaminopimelate  (cytosol)

49. myristoyl-UDP-glucosyltransferase (monoglucosyl) (rxn10281_c)
   1,2-Diacyl-sn-glycerol ditetradecanoyl + UDP-glucose <=> UDP + Monoglucosyl-1,2 dimyristoylglycerol  (cytosol)

50. myristoyl-UDP-glucosyltransferase (diglucosyl) (rxn10272_c)
   Monoglucosyl-1,2 dimyristoylglycerol + UDP-glucose <=> Diglucosyl-1,2 dimyristoylglycerol + UDP  (cytosol)

51. Lipid composition (lipid_rxn)
   0.005 Phosphatidylglycerophosphate dihexadecanoyl + 0.005 Phosphatidylglycerol dioctadecanoyl + 0.005 Diglucosyl-1,2 dipalmitoylglycerol + 0.005 Monoglucosyl-1,2 dipalmitoylglycerol + 0.005 Phosphatidylglycerophosphate ditetradecanoyl + 0.005 Diglucosyl-1,2 dimyristoylglycerol + 0.005 Monoglucosyl-1,2 dimyristoylglycerol => Lipid  (cytosol)

52. glycerol-3-phosphate acyltransferase (C14:0) (rxn08547_c), EC 2.3.1.15
   Glycerol-3-phosphate + Myristoyl-ACP <=> ACP + 1-tetradecanoyl-sn-glycerol 3-phosphate  (cytosol)

53. 1-tetradecanoyl-sn-glycerol 3-phosphate O-acyltransferase (n-C14:0) (rxn08084_c), EC 2.3.1.51
   1-tetradecanoyl-sn-glycerol 3-phosphate + H+ + Myristoyl-ACP <=> 1,2-ditetradecanoyl-sn-glycerol 3-phosphate + ACP  (cytosol)

54. diacylglycerol kinase (n-C14:0) (rxn08295_c), EC 2.7.1.107
   ATP + 1,2-Diacyl-sn-glycerol ditetradecanoyl <=> ADP + 1,2-ditetradecanoyl-sn-glycerol 3-phosphate  (cytosol)

55. CDP-Diacylglycerol pyrophostatase (n-C14:0) (rxn08200_c), EC 3.6.1.26
   CDP-1,2-ditetradecanoylglycerol + H2O <=> CMP + H+ + 1,2-ditetradecanoyl-sn-glycerol 3-phosphate  (cytosol)

56. Phosphatidylglycerol synthase (n-C14:0) (rxn09109_c), EC 2.7.8.5
   CDP-1,2-ditetradecanoylglycerol + Glycerol-3-phosphate <=> Phosphatidylglycerophosphate ditetradecanoyl + CMP  (cytosol)

57. Glycerol-3-Phosphate: Acyl-Coa Acyltransferase (16:0) (rxn10202_c), EC 2.3.1.15
   H+ + Glycerol-3-phosphate + Palmitoyl-CoA <=> 1-hexadecanoyl-sn-glycerol 3-phosphate + CoA  (cytosol)

58. palmitoyl-1-acylglycerol-3-phosphate O-acyltransferase (rxn10211_c), EC 2.3.1.51
   Palmitoyl-CoA + 1-hexadecanoyl-sn-glycerol 3-phosphate <=> CoA + 1,2-dihexadecanoyl-sn-glycerol 3-phosphate  (cytosol)

59. diacylglycerol kinase (n-C16:0) (rxn34879_c), EC 2.7.1.107
   1,2-Diacyl-sn-glycerol dihexadecanoyl + ATP <=> 1,2-dihexadecanoyl-sn-glycerol 3-phosphate + ADP  (cytosol)

60. CDP-Diacylglycerol pyrophostatase (n-C16:0) (rxn08202_c), EC 3.6.1.26
   CDP-1,2-dihexadecanoylglycerol + H2O <=> CMP + H+ + 1,2-dihexadecanoyl-sn-glycerol 3-phosphate  (cytosol)

61. Protoporphyrinogen oxidase (rxn32239_c), EC 1.3.3.4
   3 O2 + 6 H+ + ProtoporphyrinogenIX <=> 6 H2O + Protoporphyrin  (cytosol)

62. protoporphyrinogen oxidase anaerobic (rxn13893_c)
   ProtoporphyrinogenIX <=> 6 H+ + Protoporphyrin  (cytosol)

63. Fatty acid oxidation (double bond on odd num. carbon), peroxisomal (rxn09471_c)
   Tetradecenoyl-CoA + 6 H2O + 6 NAD + 5 O2 + 6 CoA <=> 6 NADH + 7 Acetyl-CoA + 5 H2O2 + 7 H+  (cytosol)

64. fatty acid oxidation (tetradecansoyl-CoA), peroxisomal (rxn09463_c)
   Lignoceroyl-CoA + 3 H2O + 3 NAD + 3 O2 + 3 CoA <=> strcoa + 3 NADH + 3 Acetyl-CoA + 3 H2O2 + 3 H+  (cytosol)

65. stearoyl-1-acylglycerol-3-phosphate O-acyltransferase (rxn10213_c), EC 2.3.1.51
   H+ + strcoa + 1-octadecanoyl-sn-glycerol 3-phosphate <=> CoA + 1,2-dioctadecanoyl-sn-glycerol 3-phosphate  (cytosol)

66. cardiolipin hydrolase (periplasm, n-C18:0) (rxn08224_c)
   cardiolipin tetraoctadecanoyl + H2O <=> 1,2-dioctadecanoyl-sn-glycerol 3-phosphate + Phosphatidylglycerol dioctadecanoyl  (cytosol)

67. cardiolipin synthase (periplasmic, n-C18:0) (rxn08231_c)
   2 Phosphatidylglycerol dioctadecanoyl <=> cardiolipin tetraoctadecanoyl + Glycerol  (cytosol)

68. Hydrogen selenide:NADP+ oxidoreductase (rxn06418_c), EC 1.8.1.2
   3 H2O + 3 NADPH + Selenide <=> 3 NADP + 10 H+ + Selenite  (cytosol)

69. Hydrogen-sulfide:ferredoxin oxidoreductase (rxn11987_c), EC 1.8.7.1
   3 H2O + Selenide + 6 Oxidizedferredoxin <=> 7 H+ + Selenite + 6 Reducedferredoxin  (cytosol)

70. Phosphatidylglycerol synthase (n-C16:0) (rxn09111_c), EC 2.7.8.5
   CDP-1,2-dihexadecanoylglycerol + Glycerol-3-phosphate <=> CMP + Phosphatidylglycerophosphate dihexadecanoyl  (cytosol)

71. DNA replication (dna_rxn)
   dATP + 0.5 dCTP + TTP + 0.5 dGTP + 4 ATP + H2O => DNA replication + 4 ADP + 4 Phosphate + PPi  (cytosol)

72. Decaprenyl diphosphate synthase (rxn39069_c)
   7 Isopentenyldiphosphate + Farnesyldiphosphate <=> 7 PPi + 7 H+ + (E,E,E,E,E,E,E,Z,Z) Decaprenyl diphosphate  (cytosol)

73. fatty-acid--CoA ligase (n-C24:0), peroxisomal (rxn09446_c)
   ATP + CoA + tetracosanoate => Lignoceroyl-CoA + PPi + AMP + H+  (cytosol)

74. rxn11511 (rxn11511_c), EC 3.5.-.-
   Fructoselysine 6-phosphate + H2O <=> L-Lysine + D-glucose-6-phosphate  (cytosol)

75. RNA transcription (rna_rxn)
   0.5 CTP + 0.5 UTP + 2 ATP + 0.5 GTP + H2O => RNA transcription + 2 ADP + 2 Phosphate + PPi  (cytosol)

76. Nicotinate Nucleotide Pyrophosphate Phosphoribosyltransferase Carboxylating (rxn31437_c)
   3 Quinolinate + H+ + 5 PRPP => 6 PPi + 13 CO + 3 Nicotinate ribonucleotide  (cytosol)

77. L-Aspartate:ammonia ligase (ADP-forming) (rxn00339_c), EC 6.3.1.4
   ATP + NH3 + L-Aspartate => L-Asparagine + ADP + Phosphate + H+  (cytosol)

78. Sodium Pump (rxn18910_c), EC 3.6.3.9, 7.2.2.l
   H2O [extracellular] + ATP [cytosol] + 2 K+ [extracellular] + 3 Na+ [extracellular] <=> ADP [cytosol] + Phosphate [cytosol] + H+ [cytosol] + 2 K+ [cytosol] + 3 Na+ [cytosol]

79. CTP:D-fructose-6-phosphate 1-phosphotransferase (rxn15063_c), EC 2.7.1.11
   CTP + 6-O-phosphonato-beta-D-fructofuranose <=> 1,6-di-O-phosphonato-beta-D-fructofuranose + H+ + CDP  (cytosol)

80. UTP:D-fructose-6-phosphate 1-phosphotransferase (rxn15065_c), EC 2.7.1.11
   UTP + 6-O-phosphonato-beta-D-fructofuranose <=> UDP + H+ + 1,6-di-O-phosphonato-beta-D-fructofuranose  (cytosol)

81. acyl carrier protein synthase, mitochondrial (rxn09532_c)
   H2O + CoA => Adenosine 3-5-bisphosphate + 2 H+ + Phosphopantetheine  (cytosol)

82. 3'(2'),5'-BISPHOSPHATE-NUCLEOTIDASE-RXN (rxn32810_c), EC 3.1.3.7
   Adenosine 3-5-bisphosphate + H2O => Phosphate + AMP  (cytosol)
   Genes: kst:KSMBR1_2007 or dal:Dalk_2742 or gvh:HMPREF9231_1063

83. palmitoyl-UDP-glucosyltransferase (monoglucosyl) (rxn10280_c)
   UDP-glucose + 1,2-Diacyl-sn-glycerol dihexadecanoyl <=> UDP + Monoglucosyl-1,2 dipalmitoylglycerol  (cytosol)

84. palmitoyl-UDP-glucosyltransferase (diglucosyl) (rxn10271_c)
   UDP-glucose + Monoglucosyl-1,2 dipalmitoylglycerol <=> UDP + Diglucosyl-1,2 dipalmitoylglycerol  (cytosol)

85. Peptidoglycan synthesis (peptidoglycan_rxn)
   Undecaprenyl-diphospho-N-acetylmuramoyl-(N-acetylglucosamine)-L-alanyl-gamma-D-glutamyl-L-lysyl-D-alanyl-D-alanine + Undecaprenyl-diphospho-N-acetylmuramoyl--N-acetylglucosamine-L-ala-D-glu-meso-2-6-diaminopimeloyl-D-ala-D-ala + 4 ATP + H2O => generic peptidoglycan (mass) + Bactoprenyl diphosphate + 0.5 D-Alanine + 4 ADP + 4 Phosphate  (cytosol)

86. rxn41785_c, EC 1.17.1.11
   2 Oxidized-ferredoxins + NAD + 2 Formate <=> 2 Reduced-ferredoxins + NADH + 2 CO2 + H+  (cytosol)

87. rxn41598_c, EC 1.18.6.2
   40 H2O + 40 ATP + N2 + 12 Reduced-ferredoxins <=> 40 ADP + 40 Phosphate + 2 NH3 + 26 H+ + 3 H2 + 12 Oxidized-ferredoxins  (cytosol)

Genes: fma:FMG_0874, lagg:B0E33_10030, vei:Veis_0353, mro:MROS_1678, gvg:HMPREF0421_20896, gvg:HMPREF0421_21326, gvh:HMPREF9231_0993, con:TQ29_09885, gvg:HMPREF0421_21174, gvg:HMPREF0421_20414, lacy:A4V08_23345, aft:BBF96_05200, cth:Cthe_0605, aur:HMPREF9243_1865, lagl:BEN83_03485, gvg:HMPREF0421_20375, lrs:PX52LOC_03356, tit:Thit_0052, alus:STSP2_02529, gvh:HMPREF9231_1385, gvg:HMPREF0421_21247, absi:A9CBEGH2_04770, gvh:HMPREF9231_0802, geq:CG018_04705, gvh:HMPREF9231_0350, noa:BKM31_32915, now:GBF35_11770, gvg:HMPREF0421_20382, kst:KSMBR1_2007, dal:Dalk_2742, gvh:HMPREF9231_1063, rpe:RPE_1761, abq:ABAZ39_06030, pmob:HG718_01310, gak:X907_0578, azt:TSH58p_03810, bmx:BMS_2753, mbu:Mbur_1899, cap:CLDAP_13880, gba:J421_2715, bsed:DN745_08300, pcay:FRD00_28285, gvg:HMPREF0421_21031, pfla:Pflav_073950, sst:SSUST3_0748, gvh:HMPREF9231_0303, gvh:HMPREF9231_1307, gvh:HMPREF9231_0972, chu:CHU_2535, gvh:HMPREF9231_0066